One subsystem of MR1_base (Unsaif/metabolic_modelling_advancements), a genome-scale metabolic model of an organism or community that the file does not name: 13 reactions and 10 genes.
The model file names no subsystems; reactions are grouped by the subsystem or pathway that their identifiers have in BiGG, VMH, KEGG or MetaCyc, so a group may be only a fragment of its pathway.

1. N-Acetylneuraminate pyruvate-lyase, EC 2.5.1.56
   N-Acetyl-D-mannosamine + H2O + Phosphoenolpyruvate → N-Acetylneuraminate + Phosphate  (cytosol)
   Genes: NP_718815.1

2. Murein D,D-carboxypeptidase (murein5p3p) (periplasm), EC 3.4.16.4
   H2O + Two linked disacharide pentapeptide and tripeptide murein units (uncrosslinked, middle of chain) → D-Alanine + Two linked disacharide tetrapeptide and tripeptide murein units (uncrosslinked, middle of chain)  (periplasm)
   Genes: NP_716789.2 or NP_717984.1

3. Murein polymerizing transglycosylase
   2 Undecaprenyl-diphospho-N-acetylmuramoyl-(N-acetylglucosamine)-L-ala-D-glu-meso-2,6-diaminopimeloyl-D-ala-D-ala [cytosol] → 2 H+ [cytosol] + 2 Undecaprenyl diphosphate [cytosol] + Two linked disacharide pentapeptide murein units (uncrosslinked, middle of chain) [periplasm]
   Genes: NP_715709.1 or NP_715920.1 or NP_716266.1 or (NP_715709.1 and NP_719081.1) or (NP_715920.1 and NP_719081.1) or (NP_716266.1 and NP_719081.1)

4. Murein crosslinking transpeptidase 1A:(A2pm->D-ala) (periplasm)
   Two linked disacharide pentapeptide murein units (uncrosslinked, middle of chain) → D-Alanine + Two disacharide linked murein units, pentapeptide crosslinked tetrapeptide (A2pm->D-ala) (middle of chain)  (periplasm)
   Genes: NP_715920.1 or NP_716266.1 or NP_716793.1 or NP_719753.1

5. Murein D,D-carboxypeptidase (murein5px4p) (periplasm), EC 3.4.16.4
   H2O + Two disacharide linked murein units, pentapeptide crosslinked tetrapeptide (A2pm->D-ala) (middle of chain) → D-Alanine + Two disacharide linked murein units, tetrapeptide corsslinked tetrapeptide (A2pm->D-ala) (middle of chain)  (periplasm)
   Genes: NP_716789.2 or NP_717984.1

6. Murein L,D-carboxypeptidase (murein5px4p) (periplasm), EC 3.4.17.13
   H2O + Two disacharide linked murein units, pentapeptide crosslinked tetrapeptide (A2pm->D-ala) (middle of chain) → D-Alanyl-D-alanine + Two disacharide linked murein units, tripeptide crosslinked tetrapeptide (A2pm->D-ala) (middle of chain)  (periplasm)

7. Murein crosslinking transpeptidase 1B:(A2pm->A2pm) (periplasm)
   Two linked disacharide pentapeptide murein units (uncrosslinked, middle of chain) → D-Alanyl-D-alanine + Two disacharide linked murein units, pentapeptide corsslinked tripeptide (A2pm->A2pm) (middle of chain)  (periplasm)
   Genes: NP_715920.1 or NP_716266.1

8. Murein L,D-carboxypeptidase (murein5px3p) (periplasm), EC 3.4.17.13
   H2O + Two disacharide linked murein units, pentapeptide corsslinked tripeptide (A2pm->A2pm) (middle of chain) → D-Alanyl-D-alanine + Two disacharide linked murein units, tripeptide crosslinked tripeptide (A2pm->A2pm) (middle of chain)  (periplasm)

9. Murein D,D-carboxypeptidase (murein5p5p) (periplasm), EC 3.4.16.4
   H2O + Two linked disacharide pentapeptide murein units (uncrosslinked, middle of chain) → D-Alanine + Two linked disacharide pentapeptide and tetrapeptide murein units (uncrosslinked, middle of chain)  (periplasm)
   Genes: NP_716789.2 or NP_717984.1

10. Murein D,D-carboxypeptidase (murein5p4p) (periplasm), EC 3.4.16.4
   H2O + Two linked disacharide pentapeptide and tetrapeptide murein units (uncrosslinked, middle of chain) → D-Alanine + Two linked disacharide tetrapeptide murein units (uncrosslinked, middle of chain)  (periplasm)
   Genes: NP_716789.2 or NP_717984.1

11. Murein polymerizing transglycosylase 2 (three linked units)
   Undecaprenyl-diphospho-N-acetylmuramoyl-(N-acetylglucosamine)-L-ala-D-glu-meso-2,6-diaminopimeloyl-D-ala-D-ala [cytosol] + Two linked disacharide pentapeptide murein units (uncrosslinked, middle of chain) [periplasm] → H+ [cytosol] + Undecaprenyl diphosphate [cytosol] + Three linked disacharide pentapeptide murein units (uncrosslinked, middle of chain) [periplasm]
   Genes: NP_715709.1 or NP_715920.1 or NP_716266.1 or NP_719274.1 or (NP_715709.1 and NP_719081.1) or (NP_715920.1 and NP_719081.1) or (NP_716266.1 and NP_719081.1)

12. Murein crosslinking transpeptidase 1A:(A2pm->D-ala) (periplasm)
   Three linked disacharide pentapeptide murein units (uncrosslinked, middle of chain) → 2 D-Alanine + Three disacharide linked murein units (pentapeptide crosslinked tetrapeptide (A2pm->D-ala) tetrapeptide corsslinked tetrapeptide (A2pm->D-ala)) (middle of chain)  (periplasm)
   Genes: NP_715920.1 or NP_716266.1 or NP_716793.1 or NP_719753.1

13. Murein D,D-carboxypeptidase (murein5px4px4p) (periplasm), EC 3.4.16.4
   H2O + Three disacharide linked murein units (pentapeptide crosslinked tetrapeptide (A2pm->D-ala) tetrapeptide corsslinked tetrapeptide (A2pm->D-ala)) (middle of chain) → D-Alanine + Three disacharide linked murein units (tetrapeptide crosslinked tetrapeptide (A2pm->D-ala) & tetrapeptide corsslinked tetrapeptide (A2pm->D-ala)) (middle of chain)  (periplasm)
   Genes: NP_716789.2 or NP_717984.1

Genes: NP_718815.1, NP_715920.1, NP_716266.1, NP_716793.1, NP_719753.1, NP_716789.2, NP_717984.1, NP_715709.1, NP_719081.1, NP_719274.1

Subsystem: Murein Biosynthesis